chlorophyll degradation in an organism or community that the file does not name
Subsystem of Model Exported from COBRA Toolbox (emilpaulitz/PCM), a genome-scale metabolic model of an organism or community that the file does not name. It holds 8 reactions and 3 genes.

- O2, oxygen + 2 H+, proton + 2 Reduced ferredoxin + Pheophorbide a + 1.58349 prot_Q9FYC2 -> 2 Oxidized ferredoxin + Red chlorophyll catabolite in the chloroplast. pheophorbide-a,ferredoxin:oxygen oxidoreductase (biladiene-forming) (EC 1.14.15.17), encoded by At3g44880. KEGG R08921; MetaNetX MNXR150447. Imported from aragem model, gpr from Uniprot
- 2 Oxidized ferredoxin + Primary fluorescent chlorophyll catabolite + 23.6725 prot_Q8LDU4 -> 2 H+, proton + 2 Reduced ferredoxin + Red chlorophyll catabolite in the chloroplast. primary fluorescent chlorophyll catabolite:ferredoxin oxidoreductase (EC 1.3.7.12), encoded by At4g37000. KEGG R09032; MetaNetX MNXR150484.
- 2 H+, proton + 2 Reduced ferredoxin + Red chlorophyll catabolite + 22.9377 prot_Q8LDU4 -> 2 Oxidized ferredoxin + Primary fluorescent chlorophyll catabolite in the chloroplast. primary fluorescent chlorophyll catabolite:ferredoxin oxidoreductase (reversible) (EC 1.3.7.12), encoded by At4g37000. KEGG R09032; MetaNetX MNXR150484.
- Primary fluorescent chlorophyll catabolite [chloroplast] -> Primary fluorescent chlorophyll catabolite [cytosol]. Transport of primary fluorescent chlorophyll catabolite to rest of the cell, no gene assigned.
- 4 H+, proton + Chlorophyllide a + 0.369702 prot_Q66WT5 -> Magnesium_cation + Pheophorbide a in the chloroplast. chlorophyllide magnesium-lyase (pheophorbide-forming) (EC 4.99.1.10), encoded by At4g11910. KEGG R09033; MetaNetX MNXR198648.
- Magnesium_cation + Pheophorbide a + 6.94061 prot_Q66WT5 -> 4 H+, proton + Chlorophyllide a in the chloroplast. chlorophyllide magnesium-lyase (pheophorbide-forming) (reversible) (EC 4.99.1.10), encoded by At4g11910. KEGG R09033; MetaNetX MNXR198648.
- Red chlorophyll catabolite + 0.447799 prot_standard -> H2O, water + Epoxypheophorbide a in the chloroplast. (reversible) (EC 1.14.15.17), no gene assigned. KEGG R11228; MetaNetX MNXR151964.
- H2O, water + Epoxypheophorbide a + 0.447799 prot_standard -> Red chlorophyll catabolite in the chloroplast. R11228 (EC 1.14.15.17), no gene assigned. KEGG R11228; MetaNetX MNXR151964.